Model Exported from COBRA Toolbox (medeirosfilho1/Integration-paeruginosa): Porphyrin and chlorophyll metabolism
Organism: Pseudomonas aeruginosa PAO1
5 reactions and 5 genes.
The model file names no subsystems; reactions are grouped by the subsystem or pathway that their identifiers have in BiGG, VMH, KEGG or MetaCyc, so a group may be only a fragment of its pathway.

reaction | equation | compartment | EC | gene rule | PMID
Precorrin-3B C17-methyltransferase | S-Adenosyl-L-methionine + Precorrin 3B -> S-Adenosyl-L-homocysteine + 3 H+ + Precorrin 4 | cytoplasm | 2.1.1.131 | cobJ | -
Precorrin-4 C11-methyltransferase | S-Adenosyl-L-methionine + Precorrin 4 -> S-Adenosyl-L-homocysteine + H+ + Precorrin 5 | cytoplasm | 2.1.1.133 | cobM | -
Precorrin-2 C20-methyltransferase | S-Adenosyl-L-methionine + Dihydrosirohydrochlorin C42H40N4O16 -> S-Adenosyl-L-homocysteine + H+ + Precorrin 3 A | cytoplasm | 2.1.1.130 | cobI | -
Precorrin-6A reductase | H+ + NADPH + Precorrin 6A -> NADP+ + Precorrin 6B | cytoplasm | 1.3.1.54 | PA2909 | -
Precorrin-6Y C5,15-methyltransferase (decarboxylating) | 2 S-Adenosyl-L-methionine + Precorrin 6B -> 2 S-Adenosyl-L-homocysteine + CO2 + 2 H+ + Precorrin 8 | cytoplasm | 2.1.1.132 | cobL | -

Genes: cobM, cobJ, cobI, PA2909, cobL